Peptide metabolism in Enterococcus faecium E3083
Subsystem of AGORA2 Enterococcus faecium E3083, a genome-scale metabolic model of Enterococcus faecium E3083, version 2.01. It holds 18 reactions and 3 genes.

1. Hydrolysis of L-alanyl-L-aspartate, EC 3.4.11.23
   L-alanyl-L-aspartate + H2O <=> L-alanine + L-aspartate  (cytosol)
   Genes: OKO_RS14110 or OKO_RS13865 or OKO_RS12260

2. Hydrolysis of L-alanyl-L-glutamine, EC 3.4.11.23
   L-alanyl-L-glutamine + H2O <=> L-alanine + L-glutamine  (cytosol)
   Genes: OKO_RS14110 or OKO_RS13865 or OKO_RS12260

3. Hydrolysis of L-alanyl-L-glutamate, EC 3.4.11.23
   L-alanyl-L-glutamate + H2O <=> L-alanine + L-glutamate  (cytosol)
   Genes: OKO_RS14110 or OKO_RS13865 or OKO_RS12260

4. Hydrolysis of L-alanylglycine, EC 3.4.11.23
   L-alanylglycine + H2O <=> L-alanine + Glycine  (cytosol)
   Genes: OKO_RS14110 or OKO_RS13865 or OKO_RS12260

5. Hydrolysis of L-alanyl-L-histidine, EC 3.4.11.23
   L-alanyl-L-histidine + H2O <=> L-alanine + L-histidine  (cytosol)
   Genes: OKO_RS14110 or OKO_RS13865 or OKO_RS12260

6. Hydrolysis of L-alanyl-L-leucine, EC 3.4.11.23
   L-alanyl-L-leucine + H2O <=> L-alanine + L-leucine  (cytosol)
   Genes: OKO_RS14110 or OKO_RS13865 or OKO_RS12260

7. Hydrolysis of L-alanyl-L-threonine, EC 3.4.11.23
   L-alanyl-L-threonine + H2O <=> L-alanine + L-threonine  (cytosol)
   Genes: OKO_RS14110 or OKO_RS13865 or OKO_RS12260

8. Hydrolysis of L-methionyl-L-alanine, EC 3.4.11.23
   H2O + L-methionyl-L-alanine <=> L-alanine + L-methionine  (cytosol)
   Genes: OKO_RS14110 or OKO_RS13865 or OKO_RS12260

9. Hydrolysis of Glycyl-L-methionine, EC 3.4.11.23
   Glycyl-L-methionine + H2O <=> Glycine + L-methionine  (cytosol)
   Genes: OKO_RS14110 or OKO_RS13865 or OKO_RS12260

10. Hydrolysis of Glycyl-L-asparagine, EC 3.4.11.23
   Glycyl-L-asparagine + H2O <=> L-asparagine + Glycine  (cytosol)
   Genes: OKO_RS14110 or OKO_RS13865 or OKO_RS12260

11. Hydrolysis of Glycyl-L-aspartate, EC 3.4.11.23
   Glycyl-L-aspartate + H2O <=> L-aspartate + Glycine  (cytosol)
   Genes: OKO_RS14110 or OKO_RS13865 or OKO_RS12260

12. Hydrolysis of Glycyl-L-glutamine, EC 3.4.11.23
   Glycyl-L-glutamine + H2O <=> L-glutamine + Glycine  (cytosol)
   Genes: OKO_RS14110 or OKO_RS13865 or OKO_RS12260

13. Hydrolysis of Glycyl-L-glutamate, EC 3.4.11.23
   Glycyl-L-glutamate + H2O <=> L-glutamate + Glycine  (cytosol)
   Genes: OKO_RS14110 or OKO_RS13865 or OKO_RS12260

14. Hydrolysis of Glycylleucine, EC 3.4.11.2
   Glycylleucine + H2O <=> Glycine + L-leucine  (cytosol)
   Genes: OKO_RS14110 or OKO_RS13865 or OKO_RS12260

15. Hydrolysis of Glycylphenylalanine, EC 3.4.11.2
   Glycylphenylalanine + H2O <=> Glycine + L-phenylalanine  (cytosol)
   Genes: OKO_RS14110 or OKO_RS13865 or OKO_RS12260

16. Hydrolysis of Prolylglycine, EC 3.4.13.18
   Glycylproline + H2O <=> Glycine + L-proline  (cytosol)
   Genes: OKO_RS14110 or OKO_RS13865 or OKO_RS12260

17. Hydrolysis of Glycyl-L-tyrosine, EC 3.4.11.23
   Glycyl-L-tyrosine + H2O <=> Glycine + L-tyrosine  (cytosol)
   Genes: OKO_RS14110 or OKO_RS13865 or OKO_RS12260

18. Gly-Cys aminopeptidase
   Gly-Cys + H2O => L-cysteine + Glycine  (cytosol)
   Genes: OKO_RS14110 or OKO_RS13865 or OKO_RS12260

Genes: OKO_RS14110, OKO_RS13865, OKO_RS12260